Heavy Metal Tolerance in an organism or community that the file does not name
Subsystem of P2_D12 (Mvgnu/glyclact), a genome-scale metabolic model of an organism or community that the file does not name. It holds 5 reactions and 2 genes.
The model file names no subsystems; reactions are grouped by the subsystem or pathway that their identifiers have in BiGG, VMH, KEGG or MetaCyc, so a group may be only a fragment of its pathway.

1. Arsenite transporter via proton antiport  periplasm
   Arsenite [cytosol] + H+ [periplasm] → Arsenite [periplasm] + H+ [cytosol]
   Genes: JOLBCOOK_02131

2. Cadmium  Cd2  transport out via proton antiport  cytosolexternal
   Cadmium [cytosol] + H+ [periplasm] → Cadmium [extracellular space] + H+ [cytosol]
   Genes: JOLBCOOK_00309

3. Cadmium  Cd2  transport out via proton antiport  periplasmexternal
   Cadmium [periplasm] + H+ [periplasm] → Cadmium [extracellular space] + H+ [cytosol]
   Genes: JOLBCOOK_00309

4. Zinc  Zn2  transport out via proton antiport  cytosolexternal
   H+ [periplasm] + Zinc [cytosol] → H+ [cytosol] + Zinc [extracellular space]
   Genes: JOLBCOOK_00309

5. Zinc  Zn2  transport out via proton antiport  periplasmexternal
   H+ [periplasm] + Zinc [periplasm] → H+ [cytosol] + Zinc [extracellular space]
   Genes: JOLBCOOK_00309

Genes: JOLBCOOK_02131, JOLBCOOK_00309